# Cardiolipin Biosynthesis CL(18:2(9Z,12Z)/20:4(5Z,8Z,11Z,14Z)/22:6(4Z,7Z,10Z,13Z,16Z,19Z)/16:1(9Z)) (PW302031)

Organism: Mus musculus
Category: Metabolic
Propagated by homology from PW219983

## Reactions among these elements
1. Dihydroxyacetone phosphate + NADH => Glycerol 3-phosphate + NAD; enzyme: Glycerol-3-phosphate dehydrogenase [NAD(+)], cytoplasmic (Gpd1)
2. Linoleoyl-CoA + Glycerol 3-phosphate => Coenzyme A + LysoPA(18:2(9Z,12Z)/0:0); enzyme: Glycerol-3-phosphate acyltransferase (Gpam), glycerol-3-phosphate acyltransferase
3. LysoPA(18:2(9Z,12Z)/0:0) + Arachidonyl-CoA => PA(18:2(9Z,12Z)/20:4(5Z,8Z,11Z,14Z)) + Coenzyme A; enzyme: 1-Acyl-sn-glycerol-3-phosphate acyltransferase epsilon (Agpat5)
4. Cytidine triphosphate + PA(18:2(9Z,12Z)/20:4(5Z,8Z,11Z,14Z)) => Pyrophosphate + CDP-DG(18:2(9Z,12Z)/20:4(5Z,8Z,11Z,14Z)); enzyme: Phosphatidate cytidylyltransferase 2 (Cds2)
5. CDP-DG(18:2(9Z,12Z)/20:4(5Z,8Z,11Z,14Z)) + Glycerol 3-phosphate => PGP(18:2(9Z,12Z)/20:4(5Z,8Z,11Z,14Z)) + Cytidine monophosphate; enzyme: CDP-diacylglycerol--glycerol-3-phosphate 3-phosphatidyltransferase, mitochondrial (Pgs1)

## Proteins
Glycerol-3-phosphate dehydrogenase [NAD(+)], cytoplasmic (Gpd1, P13707); Glycerol-3-phosphate dehydrogenase [NAD(+)], cytoplasmic (Gpd1, Q5DTS5); 1-Acyl-sn-glycerol-3-phosphate acyltransferase epsilon (Agpat5, Q9D1E8); 1-acyl-sn-glycerol-3-phosphate acyltransferase epsilon (Agpat5, Q8CGN6); Phosphatidate cytidylyltransferase 2 (Cds2, Q99L43); Phosphatidate cytidylyltransferase 2 (Cds2, Q6NSU1); CDP-diacylglycerol--glycerol-3-phosphate 3-phosphatidyltransferase, mitochondrial (Pgs1, Q8BHF7); CDP-diacylglycerol--glycerol-3-phosphate 3-phosphatidyltransferase, mitochondrial (Pgs1, Q8R4R7); Phosphatidylglycerophosphatase and protein-tyrosine phosphatase 1 (Ptpmt1, Q66GT5); Phosphatidylglycerophosphatase and protein-tyrosine phosphatase 1 (Ptpmt1, Q9D622); Glycerol-3-phosphate acyltransferase; Cardiolipin synthase

## Genes in the diagram
Gpam, Crls1

## Metabolites
Arachidonyl-CoA; CDP-DG(18:2(9Z,12Z)/20:4(5Z,8Z,11Z,14Z)); CDP-DG(22:6(4Z,7Z,10Z,13Z,16Z,19Z)/16:1(9Z)); Coenzyme A; Cytidine monophosphate; Cytidine triphosphate; Dihydroxyacetone phosphate; Glycerol 3-phosphate; Hydrogen Ion; Linoleoyl-CoA; LysoPA(18:2(9Z,12Z)/0:0); NAD; NADH; PA(18:2(9Z,12Z)/20:4(5Z,8Z,11Z,14Z)); PG(16:0/16:0); PGP(18:2(9Z,12Z)/20:4(5Z,8Z,11Z,14Z)); Phosphate; Pyrophosphate; Water

## Summary
Cardiolipin (CL) is an important component of the inner mitochondrial membrane where it constitutes about 20% of the total lipid composition. It is essential for the optimal function of numerous enzymes that are involved in mitochondrial energy metabolism (Wikipedia). Cardiolipin biosynthesis occurs mainly in the mitochondria, but there also exists an alternative synthesis route for CDP-diacylglycerol that takes place in the endoplasmic reticulum. This second route may supplement this pathway. All membrane-localized enzymes are coloured dark green in the image. First, dihydroxyacetone phosphate (or glycerone phosphate) from glycolysis is used by the cytosolic enzyme glycerol-3-phosphate dehydrogenase [NAD(+)] to synthesize sn-glycerol 3-phosphate. Second, the mitochondrial outer membrane enzyme glycerol-3-phosphate acyltransferase esterifies an acyl-group to the sn-1 position of sn-glycerol 3-phosphate to form 1-acyl-sn-glycerol 3-phosphate (lysophosphatidic acid or LPA). Third, the enzyme 1-acyl-sn-glycerol-3-phosphate acyltransferase converts LPA into phosphatidic acid (PA or 1,2-diacyl-sn-glycerol 3-phosphate) by esterifying an acyl-group to the sn-2 position of the glycerol backbone. PA is then transferred to the inner mitochondrial membrane to continue cardiolipin synthesis. Fourth, magnesium-dependent phosphatidate cytidylyltransferase catalyzes the conversion of PA into CDP-diacylglycerol. Fifth, CDP-diacylglycerol--glycerol-3-phosphate 3-phosphatidyltransferase synthesizes phosphatidylglycerophosphate (PGP). Sixth, phosphatidylglycerophosphatase and protein-tyrosine phosphatase dephosphorylates PGP to form phosphatidylglycerol (PG). Last, cardiolipin synthase catalyzes the synthesis of cardiolipin by transferring a phosphatidyl group from a second CDP-diacylglycerol to PG. It requires a divalent metal cation cofactor.